Path2Models BMID000000141594: Glycine, serine and threonine metabolism
Organism: Pelagibacterium halotolerans (strain JCM 15775 / CGMCC 1.7692 / B2)
44 reactions and 72 genes.
The model assigns no subsystems; reactions are grouped by the KEGG pathway of their KEGG reaction, so a group may be only a fragment of its pathway. Arrows are two-way because the pipeline did not curate directions.

1. Ectoine hydro-lyase, EC 4.2.1.108
   H2O + ectoine zwitterion <=> N(4)-acetyl-L-2,4-diaminobutyric acid zwitterion  (intracellular)
   Genes: KKY_3693 or MetaCyc_GJXT_3685_MONOMER
   KEGG R06979

2. L-2,4-diaminobutyrate acetyltransferase, EC 2.3.1.178
   H(+) + CoA + N(4)-acetyl-L-2,4-diaminobutyric acid zwitterion <=> acetyl-CoA(4-) + L-2,4-diazaniumylbutyrate  (intracellular)
   Genes: KKY_3691 or MetaCyc_GJXT_3683_MONOMER
   KEGG R06978

3. L-2,4-diaminobutyrate:2-oxoglutarate 4-aminotransferase, EC 2.6.1.-, 2.6.1.76
   2-oxoglutarate + L-2,4-diazaniumylbutyrate <=> L-aspartate 4-semialdehyde + L-glutamate  (intracellular)
   Genes: KKY_3692 or KKY_241 or MetaCyc_GJXT_3684_MONOMER
   KEGG R06977

4. L-Aspartate-4-semialdehyde:NADP+ oxidoreductase (phosphorylating), EC 1.2.1.11
   H(+) + 4-phosphonato-L-aspartic acid(2-) + NADPH <=> L-aspartate 4-semialdehyde + NADP(+) + phosphate  (intracellular)
   Genes: KKY_3218 or MetaCyc_GJXT_3211_MONOMER
   KEGG R02291

5. L-Homoserine:NAD+ oxidoreductase, EC 1.1.1.3
   H(+) + NADH(2-) + L-aspartate 4-semialdehyde <=> L-homoserine zwitterion + NAD(+)  (intracellular)
   Genes: KKY_1161
   KEGG R01773

6. L-homoserine:NADP+ oxidoreductase, EC 1.1.1.3
   H(+) + L-aspartate 4-semialdehyde + NADPH <=> L-homoserine zwitterion + NADP(+)  (intracellular)
   Genes: KKY_1161 or MetaCyc_GJXT_1158_MONOMER
   KEGG R01775

7. ATP:L-homoserine O-phosphotransferase, EC 2.7.1.39
   H(+) + O-phosphonato-L-homoserine(2-) + ADP <=> ATP + L-homoserine zwitterion  (intracellular)
   KEGG R01771

8. p-Cumic alcohol:NADP+ oxidoreductase, EC 1.2.1.8
   H2O + betaine aldehyde + NADP(+) <=> 2 H(+) + betaine + NADPH  (intracellular)
   Genes: KKY_2548
   KEGG R02566

9. p-cumic alcohol:NAD+ oxidoreductase, EC 1.2.1.3, 1.2.1.8
   H2O + betaine aldehyde + NAD(+) <=> 2 H(+) + NADH(2-) + betaine  (intracellular)
   Genes: KKY_2548 or MetaCyc_GJXT_26_MONOMER
   KEGG R02565

10. Trimethylaminoacetate:L-homosysteine S-methyltransferase, EC 2.1.1.5
   homocysteine zwitterion + betaine <=> N,N-dimethylglycine zwitterion + L-methionine zwitterion  (intracellular)
   Genes: KKY_2298
   KEGG R02821

11. 3-Phospho-D-glycerate:NAD+ 2-oxidoreductase, EC 1.1.1.95
   H(+) + NADH(2-) + 3-phospho-hydroxypyruvate <=> 3-phospho-D-glycerate + NAD(+)  (intracellular)
   Genes: KKY_2432 or MetaCyc_GJXT_46_MONOMER or MetaCyc_GJXT_1356_MONOMER or MetaCyc_GJXT_2427_MONOMER or MetaCyc_GJXT_2565_MONOMER or MetaCyc_GJXT_3769_MONOMER
   KEGG R01513

12. 2-Phospho-D-glycerate 2,3-phosphomutase, EC 5.4.2.1, 5.4.2.4
   3-phospho-D-glycerate <=> 2-phospho-D-glycerate  (intracellular)
   Genes: KKY_3359 or KKY_3817 or KKY_584 or MetaCyc_GJXT_583_MONOMER or MetaCyc_GJXT_3352_MONOMER or MetaCyc_GJXT_3809_MONOMER
   KEGG R01518

13. ATP:(R)-glycerate 2-phosphotransferase, EC 2.7.1.165, 2.7.1.31
   H(+) + 2-phospho-D-glycerate + ADP <=> D-glycerate + ATP  (intracellular)
   Genes: MetaCyc_GJXT_2314_MONOMER
   KEGG R08572

14. D-Glycerate:NAD+ 2-oxidoreductase, EC 1.1.1.26, 1.1.1.29, 1.1.1.79, 1.1.1.81
   H(+) + NADH(2-) + 3-hydroxypyruvate <=> D-glycerate + NAD(+)  (intracellular)
   Genes: KKY_2319 or KKY_3777 or KKY_46 or KKY_3452
   KEGG R01388

15. D-Glycerate:NADP+ 2-oxidoreductase, EC 1.1.1.79, 1.1.1.81, 1.1.1.92
   H(+) + 3-hydroxypyruvate + NADPH <=> D-glycerate + NADP(+)  (intracellular)
   Genes: KKY_2319 or KKY_3777 or KKY_46 or KKY_3452 or MetaCyc_GJXT_2314_MONOMER
   KEGG R01392

16. R08558, EC 1.1.1.-, 1.1.1.1
   H(+) + betaine aldehyde + NADPH <=> NADP(+) + choline  (intracellular)
   Genes: KKY_1258
   KEGG R08558

17. choline:acceptor 1-oxidoreductase, EC 1.1.99.1
   choline + an oxidized electron acceptor <=> AH2 + betaine aldehyde  (intracellular)
   Genes: KKY_1258 or MetaCyc_GJXT_1253_MONOMER
   KEGG R01025

18. R08557, EC 1.1.1.-, 1.1.1.1, 1.1.99.1
   H(+) + NADH(2-) + betaine aldehyde <=> NAD(+) + choline  (intracellular)
   Genes: KKY_1258 or MetaCyc_GJXT_1253_MONOMER
   KEGG R08557

19. L-threonine:NAD+ oxidoreductase, EC 1.1.1.103
   2 H(+) + NADH(2-) + L-2-amino-3-oxobutanoate <=> L-threonine zwitterion + NAD(+)  (intracellular)
   Genes: KKY_566 or MetaCyc_GJXT_565_MONOMER or MetaCyc_GJXT_3836_MONOMER
   KEGG R01465

20. dihydrolipoylprotein:NAD+ oxidoreductase, EC 1.8.1.4
   H(+) + NADH(2-) + lipoylprotein <=> dihydrolipoylprotein + NAD(+)  (intracellular)
   Genes: KKY_1387 or KKY_3186
   KEGG R03815

21. S-aminomethyldihydrolipoylprotein:(6S)-tetrahydrofolate aminomethyltransferase (ammonia-forming), EC 2.1.2.10
   NH4(+) + dihydrolipoylprotein + (6R)-5,10-methylenetetrahydrofolate <=> (6S)-5,6,7,8-tetrahydrofolate + S(8)-aminomethyldihydrolipoylprotein  (intracellular)
   Genes: KKY_510 or KKY_1123
   KEGG R04125

22. glycine:lipoylprotein oxidoreductase (decarboxylating and acceptor-aminomethylating), EC 1.4.4.2
   CO(2) + S(8)-aminomethyldihydrolipoylprotein <=> glycine + lipoylprotein  (intracellular)
   Genes: KKY_512 or KKY_513
   KEGG R03425

23. L-Allothreonine acetaldehyde-lyase, EC 4.1.2.48, 4.1.2.49, 4.1.2.5
   glycine + acetaldehyde <=> L-allothreonine zwitterion  (intracellular)
   Genes: KKY_2121 or MetaCyc_GJXT_2116_MONOMER
   KEGG R06171

24. sarcosine:oxygen oxidoreductase (demethylating), EC 1.5.3.1
   H2O + sarcosine + dioxygen <=> hydrogen peroxide + glycine + formaldehyde  (intracellular)
   Genes: KKY_780 or MetaCyc_GJXT_779_MONOMER
   KEGG R00610

25. sarcosine:electron-transfer flavoprotein oxidoreductase (demethylating), EC 1.5.8.3
   H2O + Electron-transferring flavoprotein + sarcosine <=> a reduced electron-transfer flavoprotein + glycine + formaldehyde  (intracellular)
   Genes: KKY_780
   KEGG R00611

26. 5,10-Methylenetetrahydrofolate:glycine hydroxymethyltransferase, EC 2.1.2.1
   (6R)-5,10-methylenetetrahydrofolate + H2O + glycine <=> L-serine + (6S)-5,6,7,8-tetrahydrofolate  (intracellular)
   Genes: KKY_1123 or KKY_510 or MetaCyc_GJXT_1120_MONOMER
   KEGG R00945

27. O-phospho-L-serine phosphohydrolase, EC 3.1.3.2, 3.1.3.26, 3.1.3.3, 3.1.3.8
   H2O + O-phospho-L-serine <=> L-serine + phosphate  (intracellular)
   Genes: KKY_1946 or MetaCyc_GJXT_1941_MONOMER
   KEGG R00582

28. L-serine ammonia-lyase, EC 4.2.1.13, 4.3.1.15, 4.3.1.17, 4.3.1.19
   NH4(+) + pyruvate <=> L-serine  (intracellular)
   Genes: KKY_2420 or KKY_230 or KKY_683 or MetaCyc_GJXT_2415_MONOMER
   KEGG R00220

29. L-serine hydro-lyase [adding 1-C-(indol-3-yl)glycerol 3-phosphate; L-tryptophan and glyceraldehyde-3-phosphate-forming], EC 4.2.1.20
   H2O + D-glyceraldehyde 3-phosphate + L-tryptophan zwitterion <=> L-serine + (1S,2R)-1-C-(indol-3-yl)glycerol 3-phosphate(2-)  (intracellular)
   Genes: KKY_3489 or KKY_3496 or MetaCyc_GJXT_3482_MONOMER
   KEGG R02722

30. L-Serine:glyoxylate aminotransferase, EC 2.6.1.45
   L-serine + glyoxylate <=> glycine + 3-hydroxypyruvate  (intracellular)
   Genes: KKY_1123
   KEGG R00588

31. L-threonine acetaldehyde-lyase (glycine-forming), EC 4.1.2.48, 4.1.2.5
   glycine + acetaldehyde <=> L-threonine zwitterion  (intracellular)
   Genes: KKY_2121 or MetaCyc_GJXT_2116_MONOMER
   KEGG R00751

32. L-threonine ammonia-lyase (2-oxobutanoate-forming), EC 4.3.1.19
   NH4(+) + 2-oxobutanoate <=> L-threonine zwitterion  (intracellular)
   Genes: KKY_230 or KKY_683 or MetaCyc_GJXT_229_MONOMER or MetaCyc_GJXT_682_MONOMER or MetaCyc_GJXT_2415_MONOMER
   KEGG R00996

33. O-phospho-L-homoserine phosphate-lyase (adding water;L-threonine-forming), EC 4.2.3.1, 4.2.99.2
   O-phosphonato-L-homoserine(2-) + H2O <=> L-threonine zwitterion + phosphate  (intracellular)
   Genes: KKY_502 or MetaCyc_GJXT_501_MONOMER
   KEGG R01466

34. Acetyl-CoA:glycine C-acetyltransferase, EC 2.3.1.29, 2.3.1.37
   H(+) + CoA + L-2-amino-3-oxobutanoate <=> acetyl-CoA(4-) + glycine  (intracellular)
   Genes: KKY_565 or MetaCyc_GJXT_564_MONOMER
   KEGG R00371

35. succinyl-CoA:glycine C-succinyltransferase (decarboxylating), EC 2.3.1.37
   H(+) + glycine + succinyl-CoA(5-) <=> CoA + CO(2) + 5-aminolevulinate  (intracellular)
   Genes: KKY_389
   KEGG R00830

36. R08050, EC 1.14.11.-
   2-oxoglutarate + ectoine zwitterion + dioxygen <=> 5-hydroxyectoine + CO(2) + succinate(2-)  (intracellular)
   Genes: KKY_3694
   KEGG R08050

37. L-serine hydro-lyase (adding homocysteine; L-cystathionine-forming), EC 4.2.1.22
   H2O + L-cystathionine dizwitterion <=> homocysteine zwitterion + L-serine  (intracellular)
   Genes: MetaCyc_GJXT_831_MONOMER
   KEGG R01290

38. L-Aspartate-4-semialdehyde:NAD+ oxidoreductase, EC 1.2.1.-
   H2O + L-aspartate 4-semialdehyde + NAD(+) <=> H(+) + H(+) + NADH(2-) + L-aspartate(1-)  (intracellular)
   Genes: KKY_239
   KEGG R09805

39. ATP:L-aspartate 4-phosphotransferase, EC 2.7.2.4
   ATP + L-aspartate(1-) <=> 4-phosphonato-L-aspartic acid(2-) + ADP  (intracellular)
   Genes: KKY_2898 or KKY_3695 or MetaCyc_GJXT_2893_MONOMER
   KEGG R00480

40. 3-Phosphoserine:2-oxoglutarate aminotransferase, EC 2.6.1.52
   2-oxoglutarate + O-phospho-L-serine <=> 3-phospho-hydroxypyruvate + L-glutamate  (intracellular)
   Genes: KKY_2434 or MetaCyc_GJXT_2429_MONOMER
   KEGG R04173

41. R09800, EC 4.2.1.108
   H2O + ectoine zwitterion <=> N-alpha-Acetyl-L-2,4-diaminobutyrate  (intracellular)
   Genes: KKY_228
   KEGG R09800

42. Creatine amidinohydrolase, EC 3.5.3.3
   H2O + creatine zwitterion <=> urea + sarcosine  (intracellular)
   KEGG R01566

43. L-cystathionine cysteine-lyase (deaminating; 2-oxobutanoate-forming), EC 4.4.1.1
   H2O + L-cystathionine dizwitterion <=> NH4(+) + 2-oxobutanoate + L-cysteine zwitterion  (intracellular)
   Genes: MetaCyc_GJXT_831_MONOMER
   KEGG R01001

44. aminoacetone:oxygen oxidoreductase(deaminating), EC 1.4.3.21, 1.4.3.4
   NH4(+) + hydrogen peroxide + methylglyoxal <=> ammonioacetone + H2O + dioxygen  (intracellular)
   KEGG R02529